Oxidative Phosphorylation in an organism or community that the file does not name
Subsystem of 1334_or_mb1_mdr_rdr_dp_mb2_lib_bz_fix (JorgeAEP/JorgeEspejel_MasterThesis), a genome-scale metabolic model of an organism or community that the file does not name. It holds 23 reactions and 39 genes.
The model file names no subsystems; reactions are grouped by the subsystem or pathway that their identifiers have in BiGG, VMH, KEGG or MetaCyc, so a group may be only a fragment of its pathway.

- ATP [cytosol] + Calcium [extracellular space] + H2O [cytosol] => ADP [cytosol] + Calcium [cytosol] + H+ [cytosol] + Phosphate [cytosol]. Calcium transport via ABC system (EC 3.6.3.8), encoded by BIPGIN_00827.
- 2 Ferrocytochrome c C42H53FeN8O6S2 + 0.5 O2 + 2 H+ => 2 Ferricytochrome c C42H52FeN8O6S2 + H2O in the cytosol. CYO1b, encoded by BIPGIN_03654 and BIPGIN_03655 and BIPGIN_03662 and BIPGIN_03786.
- 2 H+ [cytosol] + 0.5 O2 [cytosol] + Ubiquinol-8 [cytosol] => H2O [cytosol] + 2 H+ [extracellular space] + Ubiquinone-8 [cytosol]. Cytochrome oxidase bd (ubiquinol-8: 2 protons), encoded by BIPGIN_04527 or (BIPGIN_04526 and BIPGIN_04527).
- Glycerol 3-phosphate + Ubiquinone-8 => Dihydroxyacetone phosphate + Ubiquinol-8 in the cytosol. Glycerol-3-phosphate dehydrogenase (ubiquinone-8), encoded by BIPGIN_02955.
- D-Glucose [periplasm] + H2O [periplasm] + Ubiquinone-8 [cytosol] => D-Gluconate [periplasm] + H+ [periplasm] + Ubiquinol-8 [cytosol]. Glucose dehydrogenase (ubiquinone-8 as acceptor) (periplasm), encoded by BIPGIN_03301.
- D-Lactate + Ubiquinone-8 => Pyruvate + Ubiquinol-8 in the cytosol. D-lactate dehydrogenase, encoded by BIPGIN_00169 or BIPGIN_01580.
- H2O + Pyruvate + Ubiquinone-8 => Acetate + CO2 + Ubiquinol-8 in the cytosol. Pyruvate oxidase, encoded by BIPGIN_00922.
- L-Lactate + Ubiquinone-8 => Pyruvate + Ubiquinol-8 in the cytosol. L-Lactate dehydrogenase (ubiquinone) (EC 1.1.2.3), encoded by BIPGIN_02455.
- H+ + NADH + Ubiquinone-8 => NAD+ + Ubiquinol-8 in the cytosol. NADH dehydrogenase (ubiquinone-8 ), encoded by BIPGIN_00360.
- H+ + NADPH + Ubiquinone-8 => NADP+ + Ubiquinol-8 in the cytosol. NADPH Quinone Reductase (Ubiquinone-8), encoded by BIPGIN_00021.
- NAD+ + NADPH => NADH + NADP+ in the cytosol. NAD transhydrogenase (EC 1.6.1.1, 1.6.1.2, 1.6.1.3), encoded by BIPGIN_01637 or (BIPGIN_03931 and BIPGIN_03932) or (BIPGIN_01637 and BIPGIN_01638 and BIPGIN_01639).
- 2 H+ [cytosol] + Nitrate [cytosol] + Ubiquinol-8 [cytosol] => H2O [cytosol] + 2 H+ [extracellular space] + Nitrite [cytosol] + Ubiquinone-8 [cytosol]. Nitrate reductase (Ubiquinol-8), encoded by BIPGIN_01181 or (BIPGIN_01182 and BIPGIN_01183 and BIPGIN_01184).
- 5 H+ + 3 NADH + Nitrite => 2 H2O + 3 NAD+ + Ammonium in the cytosol. Nitrite Reductase (NADH) (EC 1.7.1.15, 1.7.1.4), encoded by BIPGIN_00241 or BIPGIN_00259 or BIPGIN_02528 or BIPGIN_02529 or (BIPGIN_00248 and BIPGIN_00249) or (BIPGIN_02528 and BIPGIN_02530).
- ATP + Phosphate => ADP + Diphosphate in the cytosol. Polyphosphate kinase, encoded by BIPGIN_02992.
- ATP + Diphosphate => ADP + Inorganic triphosphate in the cytosol. Polyphosphate kinase, encoded by BIPGIN_02808 or BIPGIN_02992.
- 2 H+ [periplasm] + NADH [cytosol] + NADP+ [cytosol] => 2 H+ [cytosol] + NAD+ [cytosol] + NADPH [cytosol]. NAD(P) transhydrogenase (periplasm) (EC 1.6.1.1), encoded by BIPGIN_01637 or (BIPGIN_03931 and BIPGIN_03932).
- H+ + NADPH + Oxidized thioredoxin => NADP+ + Reduced thioredoxin in the cytosol. Thioredoxin reductase (NADPH) (EC 1.6.4.5, 1.8.1.9), encoded by BIPGIN_00095 or BIPGIN_01078 or BIPGIN_01557 or BIPGIN_01558 or BIPGIN_02746.
- L-Carnitine + Crotonobetainyl-CoA <=> L-Carnitinyl-CoA + Crotonobetaine in the cytosol. Crotonobetainyl-CoA: carnitine CoA transferase (EC 2.8.3.21), no gene assigned.
- L-Carnitinyl-CoA <=> Crotonobetainyl-CoA + H2O in the cytosol. Carnityl-CoA dehydratse (EC 4.2.1.149), encoded by BIPGIN_00434.
- 2 H+ [cytosol] + Menaquinol 8 [cytosol] + 0.5 O2 [cytosol] => H2O [cytosol] + 2 H+ [periplasm] + Menaquinone 8 [cytosol]. Cytochrome oxidase bd (menaquinol-8: 2 protons) (periplasm), encoded by BIPGIN_04526.
- L-Lactate + Menaquinone 8 => Menaquinol 8 + Pyruvate in the cytosol. L-Lactate dehydrogenase (menaquinone) (EC 1.1.2.3), encoded by BIPGIN_02455.
- 2 H+ [cytosol] + Menaquinol 8 [cytosol] + Nitrate [cytosol] => H2O [cytosol] + 2 H+ [extracellular space] + Menaquinone 8 [cytosol] + Nitrite [cytosol]. Nitrate reductase (Menaquinol-8), encoded by BIPGIN_01181 and BIPGIN_01182 and BIPGIN_01183 and BIPGIN_01184.
- Menaquinol 8 + 2 O2 => 2 H+ + Menaquinone 8 + 2 Superoxide anion in the cytosol. Quinol monooxygenase (menaquinol 8), no gene assigned.

Genes: BIPGIN_00827, BIPGIN_00434, BIPGIN_03654, BIPGIN_03655, BIPGIN_03662, BIPGIN_03786, BIPGIN_04527, BIPGIN_04526, BIPGIN_02955, BIPGIN_03301, BIPGIN_00169, BIPGIN_01580, BIPGIN_02455, BIPGIN_00360, BIPGIN_00021, BIPGIN_01637, BIPGIN_03931, BIPGIN_03932, BIPGIN_01638, BIPGIN_01639, BIPGIN_01181, BIPGIN_01182, BIPGIN_01183, BIPGIN_01184, BIPGIN_00241, BIPGIN_00259, BIPGIN_02528, BIPGIN_02529, BIPGIN_00248, BIPGIN_00249, BIPGIN_02530, BIPGIN_00922, BIPGIN_02992, BIPGIN_02808, BIPGIN_00095, BIPGIN_01078, BIPGIN_01557, BIPGIN_01558, BIPGIN_02746